One subsystem of E_coli_H10407 (behzadk/ParaGEM), a genome-scale metabolic model of an organism or community that the file does not name: 71 reactions and 62 genes.
The model file names no subsystems; reactions are grouped by the subsystem or pathway that their identifiers have in BiGG, VMH, KEGG or MetaCyc, so a group may be only a fragment of its pathway.

reaction | equation | compartment | EC | gene rule | PMID
4 aminobutyrate reversible transport in via proton symport | 4-Aminobutanoate [extracellular space] + H+ [extracellular space] <=> 4-Aminobutanoate [cytosol] + H+ [cytosol] | several | - | CBJ02360_1 | -
Acetoacetate transport via proton symport | Acetoacetate [extracellular space] + H+ [extracellular space] <=> Acetoacetate [cytosol] + H+ [cytosol] | several | - | CBJ01861_1 | -
Acetaldehyde reversible transport | Acetaldehyde [extracellular space] <=> Acetaldehyde [cytosol] | several | - | none (spontaneous) | -
N-acetyl-D-mannosamine transport via PTS | Phosphoenolpyruvate [cytosol] + N-Acetyl-D-mannosamine [extracellular space] => N-Acetyl-D-mannosamine 6-phosphate [cytosol] + Pyruvate [cytosol] | several | - | CBJ01354_1 and CBJ01355_1 and CBJ01356_1 and CBJ02032_1 and CBJ02033_1 | -
N-acetylneuraminate proton symport | N-Acetylneuraminate [extracellular space] + H+ [extracellular space] => N-Acetylneuraminate [cytosol] + H+ [cytosol] | several | - | CBJ02986_1 | -
Adenine transport in via proton symport | Adenine [extracellular space] + H+ [extracellular space] => Adenine [cytosol] + H+ [cytosol] | several | - | CBJ03402_1 | -
2 oxoglutarate reversible transport via symport | 2-Oxoglutarate [extracellular space] + H+ [extracellular space] <=> 2-Oxoglutarate [cytosol] + H+ [cytosol] | several | - | CBJ02304_1 | -
L alanine reversible transport via proton symport | L-Alanine [extracellular space] + H+ [extracellular space] <=> L-Alanine [cytosol] + H+ [cytosol] | several | - | CBI99508_1 or CBJ04070_1 | -
ARGtiDF | L-Arginine [extracellular space] <=> L-Arginine [cytosol] | several | - | CBJ00042_1 | -
Aspartate transport via proton symport (2 H) | L-Aspartate [extracellular space] + 2 H+ [extracellular space] => L-Aspartate [cytosol] + 2 H+ [cytosol] | several | - | CBJ03275_1 | -
L-asparate transport via proton symport (3 H) | L-Aspartate [extracellular space] + 3 H+ [extracellular space] => L-Aspartate [cytosol] + 3 H+ [cytosol] | several | - | CBJ03942_1 or CBJ03994_1 | -
Butyrate transport via proton symport, reversible | Butyrate (n-C4:0) [extracellular space] + H+ [extracellular space] <=> Butyrate (n-C4:0) [cytosol] + H+ [cytosol] | several | - | CBJ01861_1 | -
Benzoate transport (diffusion) | Benzoate [extracellular space] <=> Benzoate [cytosol] | several | - | none (spontaneous) | -
Lysine/Cadaverine antiporter | 1,5-Diaminopentane [cytosol] + H+ [extracellular space] + L-Lysine [extracellular space] => H+ [cytosol] + L-Lysine [cytosol] + 1,5-Diaminopentane [extracellular space] | several | - | CBJ03952_1 | -
LYStiDF | L-Lysine [extracellular space] <=> L-Lysine [cytosol] | several | - | CBJ00042_1 | -
Choline transport via proton symport | Choline [extracellular space] + H+ [extracellular space] <=> Choline [cytosol] + H+ [cytosol] | several | - | CBI99875_1 or CBJ01337_1 | -
CO2 transporter via diffusion | CO2 [extracellular space] <=> CO2 [cytosol] | several | - | none (spontaneous) | -
Carnitine/butyrobetaine antiporter | Gamma-butyrobetaine [cytosol] + L-Carnitine [extracellular space] => L-Carnitine [cytosol] + Gamma-butyrobetaine [extracellular space] | several | - | CBI99541_1 | -
Deoxyadenosine transport in via proton symport | Deoxyadenosine [extracellular space] + H+ [extracellular space] => Deoxyadenosine [cytosol] + H+ [cytosol] | several | - | CBJ01800_1 or CBJ02015_1 or CBJ02655_1 | -
Deoxycytidine transport in via proton symport | Deoxycytidine [extracellular space] + H+ [extracellular space] => Deoxycytidine [cytosol] + H+ [cytosol] | several | - | CBJ01800_1 or CBJ02015_1 or CBJ02655_1 | -
Deoxyguanosine transport in via proton symport | Deoxyguanosine [extracellular space] + H+ [extracellular space] => Deoxyguanosine [cytosol] + H+ [cytosol] | several | - | CBJ02655_1 | -
Deoxyinosine transport in via proton symport | Deoxyinosine [extracellular space] + H+ [extracellular space] => Deoxyinosine [cytosol] + H+ [cytosol] | several | - | CBJ02655_1 | -
D lactate transport via proton symport | H+ [extracellular space] + D-Lactate [extracellular space] <=> H+ [cytosol] + D-Lactate [cytosol] | several | - | CBJ02742_1 or CBJ03353_1 | -
Deoxyuridine transport in via proton symport | Deoxyuridine [extracellular space] + H+ [extracellular space] => Deoxyuridine [cytosol] + H+ [cytosol] | several | - | CBJ01800_1 or CBJ02015_1 or CBJ02655_1 | -
Formate transport via diffusion | Formate [extracellular space] <=> Formate [cytosol] | several | - | CBJ00480_1 or CBJ02101_1 | -
Fructose transport via PEP:Pyr PTS (f6p generating) | Phosphoenolpyruvate [cytosol] + D-Fructose [extracellular space] => D-Fructose 6-phosphate [cytosol] + Pyruvate [cytosol] | several | - | CBJ01354_1 and CBJ01355_1 and CBJ01356_1 and CBJ02032_1 and CBJ02033_1 | -
L-fucose transport via proton symport | L-Fucose [extracellular space] + H+ [extracellular space] <=> L-Fucose [cytosol] + H+ [cytosol] | several | - | CBJ02493_1 | -
Fumarate transport via proton symport (2 H) | Fumarate [extracellular space] + 2 H+ [extracellular space] => Fumarate [cytosol] + 2 H+ [cytosol] | several | - | CBJ03275_1 | -
Fumarate transport via proton symport (3 H) | Fumarate [extracellular space] + 3 H+ [extracellular space] => Fumarate [cytosol] + 3 H+ [cytosol] | several | - | CBJ00157_1 or CBJ03942_1 or CBJ03994_1 | -
D-glucose transport in via proton symport | D-Glucose [extracellular space] + H+ [extracellular space] => D-Glucose [cytosol] + H+ [cytosol] | several | - | CBJ02634_1 | -
Glyceraldehyde facilitated diffusion | D-Glyceraldehyde [extracellular space] <=> D-Glyceraldehyde [cytosol] | several | - | CBJ03701_1 | -
Glycolate transport via proton symport, reversible | Glycolate [extracellular space] + H+ [extracellular space] <=> Glycolate [cytosol] + H+ [cytosol] | several | - | CBJ02742_1 or CBJ03353_1 | -
Glycerol transport via channel | Glycerol [cytosol] <=> Glycerol [extracellular space] | several | - | CBJ03701_1 | -
Glycine reversible transport via proton symport | Glycine [extracellular space] + H+ [extracellular space] <=> Glycine [cytosol] + H+ [cytosol] | several | - | CBI99508_1 or CBJ01337_1 or CBJ04070_1 | -
Guanosine transport in via proton symport | Guanosine [extracellular space] + H+ [extracellular space] => Guanosine [cytosol] + H+ [cytosol] | several | - | CBJ02655_1 | -
Guanine reversible transport via proton symport | Guanine [extracellular space] + H+ [extracellular space] => Guanine [cytosol] + H+ [cytosol] | several | - | CBJ03402_1 | -
H2O transport via diffusion | H2O [extracellular space] <=> H2O [cytosol] | several | - | CBJ00451_1 (can also be spontaneous) | -
H2St | Hydrogen sulfide [extracellular space] <=> Hydrogen sulfide [cytosol] | several | - | none (spontaneous) | -
Indole transport via proton symport, reversible | H+ [extracellular space] + Indole [extracellular space] <=> H+ [cytosol] + Indole [cytosol] | several | - | CBJ02929_1 | -
Potassium reversible transport  via proton symport | H+ [extracellular space] + Potassium [extracellular space] => H+ [cytosol] + Potassium [cytosol] | several | - | CBJ00320_1 or CBJ03629_1 | -
Lactose transport via proton symport | H+ [extracellular space] + Lactose [extracellular space] <=> H+ [cytosol] + Lactose [cytosol] | several | - | CBI99904_1 | -
L lactate reversible transport via proton symport | H+ [extracellular space] + L-Lactate [extracellular space] <=> H+ [cytosol] + L-Lactate [cytosol] | several | - | CBJ02742_1 or CBJ03353_1 | -
L lysine reversible transport via proton symport | H+ [extracellular space] + L-Lysine [extracellular space] => H+ [cytosol] + L-Lysine [cytosol] | several | - | CBJ01795_1 | -
Malate transport via proton symport (2 H) | 2 H+ [extracellular space] + L-Malate [extracellular space] => 2 H+ [cytosol] + L-Malate [cytosol] | several | - | CBJ03275_1 | -
Malate transport via proton symport (3 H) | 3 H+ [extracellular space] + L-Malate [extracellular space] => 3 H+ [cytosol] + L-Malate [cytosol] | several | - | CBJ03942_1 or CBJ03994_1 | -
Maltopentaose transport via ABC system | ATP [cytosol] + H2O [cytosol] + Maltopentaose [extracellular space] => ADP [cytosol] + H+ [cytosol] + Maltopentaose [cytosol] + Phosphate [cytosol] | several | - | CBJ03793_1 and CBJ03794_1 and CBJ03795_1 and CBJ03796_1 and CBJ03797_1 | -
Maltotetraose transport via ABC system | ATP [cytosol] + H2O [cytosol] + Maltotetraose [extracellular space] => ADP [cytosol] + H+ [cytosol] + Maltotetraose [cytosol] + Phosphate [cytosol] | several | 3.6.3 | CBJ03793_1 and CBJ03794_1 and CBJ03795_1 and CBJ03796_1 and CBJ03797_1 | -
Mannose-6-phosphate transport via phosphate antiport | 2 Phosphate [cytosol] + D-Mannose 6-phosphate [extracellular space] => D-Mannose 6-phosphate [cytosol] + 2 Phosphate [extracellular space] | several | - | CBJ03464_1 | -
Melibiose transport in via symport | H+ [extracellular space] + Melibiose [extracellular space] => H+ [cytosol] + Melibiose [cytosol] | several | - | CBJ03939_1 | -
Sodium proton antiporter  HNA is 11 | Sodium [cytosol] + H+ [extracellular space] => H+ [cytosol] + Sodium [extracellular space] | several | - | CBJ00798_1 or CBJ00824_1 or CBJ03882_1 | -
Sodium proton antiporter (H:NA is 1.5) | 2 Sodium [cytosol] + 3 H+ [extracellular space] => 3 H+ [cytosol] + 2 Sodium [extracellular space] | several | - | CBJ00793_1 | -
Ammonia reversible transport | Ammonium [extracellular space] <=> Ammonium [cytosol] | several | - | CBJ00008_1 (can also be spontaneous) | -
NMN permease | NMN [extracellular space] => NMN [cytosol] | several | - | CBJ00263_1 | -
O2 transport  diffusion | O2 [extracellular space] <=> O2 [cytosol] | several | - | none (spontaneous) | -
Phosphate reversible transport via symport | H+ [extracellular space] + Phosphate [extracellular space] <=> H+ [cytosol] + Phosphate [cytosol] | several | - | CBJ02762_1 or CBJ03241_1 | -
Pantothenate sodium symporter | Sodium [extracellular space] + (R)-Pantothenate [extracellular space] <=> Sodium [cytosol] + (R)-Pantothenate [cytosol] | several | - | CBJ03018_1 | -
L proline reversible transport via proton symport | H+ [extracellular space] + L-Proline [extracellular space] <=> H+ [cytosol] + L-Proline [cytosol] | several | - | CBI99960_1 or CBJ03928_1 | -
Na+/Proline-L symporter | Sodium [extracellular space] + L-Proline [extracellular space] => Sodium [cytosol] + L-Proline [cytosol] | several | - | CBJ00592_1 | -
Putrescine transport in via proton symport, reversible | H+ [extracellular space] + Putrescine [extracellular space] => H+ [cytosol] + Putrescine [cytosol] | several | - | CBJ00215_1 | -
Putrescine/ornithine antiporter | Ornithine [cytosol] + Putrescine [extracellular space] <=> Putrescine [cytosol] + Ornithine [extracellular space] | several | - | CBJ00215_1 | -
Ornithine transport via diffusion | Ornithine [extracellular space] <=> Ornithine [cytosol] | several | - | CBJ00042_1 | -
L-serine via sodium symport | Sodium [extracellular space] + L-Serine [extracellular space] => Sodium [cytosol] + L-Serine [cytosol] | several | - | CBJ02859_1 | -
SO4t4 2 | 2 Sodium [extracellular space] + Sulfate [extracellular space] => 2 Sodium [cytosol] + Sulfate [cytosol] | several | - | CBJ01932_1 | -
Spermidine transport out via proton antiport | Spermidine [cytosol] + H+ [extracellular space] => H+ [cytosol] + Spermidine [extracellular space] | several | - | CBJ00624_1 | -
L-threonine  via sodium symport | Sodium [extracellular space] + L-Threonine [extracellular space] => Sodium [cytosol] + L-Threonine [cytosol] | several | - | CBJ02859_1 | -
Urea transport via facilitate diffusion | Urea [extracellular space] <=> Urea [cytosol] | several | - | CBJ03701_1 | -
Uridine transport in via proton symport | H+ [extracellular space] + Uridine [extracellular space] => H+ [cytosol] + Uridine [cytosol] | several | - | CBJ01800_1 or CBJ02015_1 or CBJ02022_1 or CBJ02655_1 | -
Xanthosine transport in via proton symport | H+ [extracellular space] + Xanthosine [extracellular space] <=> H+ [cytosol] + Xanthosine [cytosol] | several | - | CBJ02022_1 | -
Citrate transport via succinate antiport | Succinate [cytosol] + Citrate [extracellular space] => Citrate [cytosol] + Succinate [extracellular space] | several | - | CBJ00149_1 | -
Succinate transport via proton symport (2 H) | 2 H+ [extracellular space] + Succinate [extracellular space] => 2 H+ [cytosol] + Succinate [cytosol] | several | - | CBJ03275_1 | -
Succintate transport via proton symport (3 H) | 3 H+ [extracellular space] + Succinate [extracellular space] => 3 H+ [cytosol] + Succinate [cytosol] | several | - | CBJ03942_1 or CBJ03994_1 | -

Subsystem: Transport, extracellular